Lactobacillus gasseri strain 494_LGAS (Tjmoutinho/Lactobacillus), a genome-scale metabolic model of Lactobacillus gasseri: subsystems with one or two reactions
The model file names no subsystems; reactions are grouped by the subsystem or pathway that their identifiers have in BiGG, VMH, KEGG or MetaCyc, so a group may be only a fragment of its pathway.

1. trans-2-Methyl-5-isopropylhexa-2,5-dienal dehydrogenase, EC 1.2.1.-
   H2O + NAD + trans-2-Methyl-5-isopropylhexa-2,5-dienal <-> NADH + 2 H+ + trans-2-Methyl-5-isopropylhexa-2,5-dienoic acid  (cytosol)
   Genes: 1596__SBML_DOT!SBML_DOT__peg_._277 or 1596__SBML_DOT!SBML_DOT__peg_._279 or 1596__SBML_DOT!SBML_DOT__peg_._828
2. cis-2-Methyl-5-isopropylhexa-2,5-dienal dehydrogenase, EC 1.2.1.-
   H2O + NAD + cis-2-Methyl-5-isopropylhexa-2,5-dienal <-> NADH + 2 H+ + cis-2-Methyl-5-isopropylhexa-2,5-dienoic acid  (cytosol)
   Genes: 1596__SBML_DOT!SBML_DOT__peg_._277 or 1596__SBML_DOT!SBML_DOT__peg_._279 or 1596__SBML_DOT!SBML_DOT__peg_._828
Subsystem: Limonene and pinene degradation

1. S-ribosylhomocysteine lyase, EC 4.4.1.21
   S-Ribosylhomocysteine -> Homocysteine + 4-5-dihydroxy-2-3-pentanedione  (cytosol)
   Genes: 1596__SBML_DOT!SBML_DOT__peg_._2190
Subsystem: S-adenosyl-L-methionine cycle I

1. ATP:D-fructose-6-phosphate 1-phosphotransferase, EC 2.7.1.11
   ATP + D-fructose-6-phosphate <-> ADP + H+ + D-fructose-1,6-bisphosphate  (cytosol)
   Genes: 1596__SBML_DOT!SBML_DOT__peg_._1248 or (1596__SBML_DOT!SBML_DOT__peg_._1741 or 1596__SBML_DOT!SBML_DOT__peg_._1742 or 1596__SBML_DOT!SBML_DOT__peg_._2602)
2. D-fructose-1,6-bisphosphate D-glyceraldehyde-3-phosphate-lyase (glycerone-phosphate-forming), EC 4.1.2.13
   D-fructose-1,6-bisphosphate <-> Glycerone-phosphate + Glyceraldehyde3-phosphate  (cytosol)
   Genes: 1596__SBML_DOT!SBML_DOT__peg_._1225
Subsystem: Methane metabolism

1. acetyl-CoA:oxaloacetate C-acetyltransferase [(pro-S)-carboxymethyl-forming, ADP-phosphorylating], EC 2.3.3.8
   ATP + CoA + Citrate <-> ADP + Phosphate + Acetyl-CoA + Oxaloacetate  (cytosol)
   Genes: 1596__SBML_DOT!SBML_DOT__peg_._258 or 1596__SBML_DOT!SBML_DOT__peg_._259 or 1596__SBML_DOT!SBML_DOT__peg_._3123
2. (S)-malate hydro-lyase (fumarate-forming), EC 4.2.1.2
   L-Malate <-> H2O + Fumarate  (cytosol)
   Genes: 1596__SBML_DOT!SBML_DOT__peg_._1894
Subsystem: Citrate cycle (TCA cycle)

1. D-arabinose-5-phosphate aldose-ketose-isomerase, EC 5.3.1.13
   D-Arabinose5-phosphate <-> D-Ribulose5-phosphate  (cytosol)
   Genes: 1596__SBML_DOT!SBML_DOT__peg_._3316
Subsystem: superpathway of (Kdo)2-lipid A biosynthesis

1. diphosphate phosphohydrolase, EC 3.6.1.1
   H2O + PPi -> 2 Phosphate + H+  (cytosol)
   Genes: 1596__SBML_DOT!SBML_DOT__peg_._636
Subsystem: (aminomethyl)phosphonate degradation

1. N-Acetyl-beta-alanine amidohydrolase, EC 3.5.1.21
   H2O + N-Acetyl-beta-alanine <-> Acetate + beta-Alanine  (cytosol)
   Genes: 1596__SBML_DOT!SBML_DOT__peg_._2451
Subsystem: beta-Alanine metabolism

1. CTP:ethanolamine-phosphate cytidylyltransferase, EC 2.7.7.14
   CTP + Ciliatine <-> PPi + H+ + CMPciliatine  (cytosol)
   Genes: 1596__SBML_DOT!SBML_DOT__peg_._1380
Subsystem: Phosphonate and phosphinate metabolism

1. Fe2+:NAD+ oxidoreductase, EC 1.16.1.7
   NAD + H+ + 2 Fe2+ <-> NADH + 2 fe3  (cytosol)
   Genes: 1596__SBML_DOT!SBML_DOT__peg_._3312 or 1596__SBML_DOT!SBML_DOT__peg_._441
Subsystem: iron reduction and absorption

1. galactarate hydro-lyase (5-dehydro-4-deoxy-D-glucarate-forming), EC 4.2.1.42
   D-Mucic acid -> H2O + 5-Dehydro-4-deoxy-D-glucarate  (cytosol)
   Genes: 1596__SBML_DOT!SBML_DOT__peg_._1557 or 1596__SBML_DOT!SBML_DOT__peg_._476 or 1596__SBML_DOT!SBML_DOT__peg_._67
2. rxn07493, EC 2.7.7.-, 2.7.7.69
   Phosphate + H+ + GDP-L-galactose <-> GDP + L-Galactose 1-phosphate  (cytosol)
   Genes: 1596__SBML_DOT!SBML_DOT__peg_._1004 or 1596__SBML_DOT!SBML_DOT__peg_._2936
Subsystem: Ascorbate and aldarate metabolism

1. ATP:acetate phosphotransferase, EC 2.7.2.1, 2.7.2.15
   ATP + Acetate <-> ADP + Acetylphosphate  (cytosol)
   Genes: 1596__SBML_DOT!SBML_DOT__peg_._1926 or 1596__SBML_DOT!SBML_DOT__peg_._2240
2. acetyl-CoA:phosphate acetyltransferase, EC 2.3.1.8
   Phosphate + Acetyl-CoA <-> CoA + Acetylphosphate  (cytosol)
   Genes: 1596__SBML_DOT!SBML_DOT__peg_._848
Subsystem: Taurine and hypotaurine metabolism

1. 2-deoxy-D-gluconate 3-dehydrogenase, EC 1.1.1.125
   NAD + 2-Deoxy-D-gluconate <-> NADH + H+ + 3-Dehydro-2-deoxy-D-gluconate  (cytosol)
   Genes: 1596__SBML_DOT!SBML_DOT__peg_._3315
Subsystem: 2-deoxy-D-glucose 6-phosphate degradation

1. N-(D-1-carboxyethyl)-beta-alanine:NAD+ oxidoreductase (beta-alanine-forming), EC 1.5.1.26
   H2O + NAD + beta-Alanopine <-> NADH + Pyruvate + H+ + beta-Alanine  (cytosol)
   Genes: 1596__SBML_DOT!SBML_DOT__peg_._585
Subsystem: pyruvate fermentation to opines

1. acetaldehyde:NAD+ oxidoreductase (CoA-acetylating), EC 1.2.1.10
   NAD + CoA + Acetaldehyde <-> NADH + Acetyl-CoA + H+  (cytosol)
   Genes: 1596__SBML_DOT!SBML_DOT__peg_._804
2. L-phenylalanine carboxy-lyase (phenylethylamine-forming), EC 4.1.1.28, 4.1.1.53
   L-Phenylalanine + H+ -> CO2 + Phenethylamine  (cytosol)
   Genes: 1596__SBML_DOT!SBML_DOT__peg_._1159 or 1596__SBML_DOT!SBML_DOT__peg_._905
Subsystem: Phenylalanine metabolism

1. Acetyl-CoA:acetyl-CoA C-acetyltransferase, EC 2.3.1.9
   2 Acetyl-CoA <-> CoA + Acetoacetyl-CoA  (cytosol)
   Genes: 1596__SBML_DOT!SBML_DOT__peg_._623 or 1596__SBML_DOT!SBML_DOT__peg_._623
2. primary_alcohol:NAD+ oxidoreductase, EC 1.1.1.1, 1.1.1.71
   NAD + 1-Alcohol <-> NADH + H+ + RCHO  (cytosol)
   Genes: 1596__SBML_DOT!SBML_DOT__peg_._401 or 1596__SBML_DOT!SBML_DOT__peg_._804
Subsystem: Fatty Acid Degradation

1. L-Citrulline N5-carbamoyldihydrolase, EC 3.5.1.20
   H2O + 2 H+ + Citrulline <-> CO2 + NH3 + Ornithine  (cytosol)
   Genes: 1596__SBML_DOT!SBML_DOT__peg_._1507 or 1596__SBML_DOT!SBML_DOT__peg_._2077 or 1596__SBML_DOT!SBML_DOT__peg_._2649 or 1596__SBML_DOT!SBML_DOT__peg_._2763 or 1596__SBML_DOT!SBML_DOT__peg_._2949 or 1596__SBML_DOT!SBML_DOT__peg_._3110 or 1596__SBML_DOT!SBML_DOT__peg_._84
Subsystem: L-proline biosynthesis II (from arginine)

1. UDP-N-acetyl-D-mannosamine:N-acetyl-beta-D-glucosaminyldiphosphoundecaprenol beta-1,4-N-acetylmannosaminyltransferase, EC 2.4.1.187
   UDP-N-acetyl-D-mannosamine + Undecaprenyl diphospho N-acetyl-glucosamine <-> UDP + N-Acetyl-beta-D-mannosaminyl-1,4-N-acetyl-D- glucosaminyldiphosphoundecaprenol  (cytosol)
   Genes: 1596__SBML_DOT!SBML_DOT__peg_._1392
Subsystem: poly(ribitol phosphate) wall teichoic acid biosynthesis I (B. subtilis)

1. rxn07312, EC 2.1.1.41
   S-Adenosyl-L-methionine + Cycloartenol <-> S-Adenosyl-homocysteine + H+ + 24-Methylenecycloartanol  (cytosol)
   Genes: 1596__SBML_DOT!SBML_DOT__peg_._584
2. S-Adenosyl-L-methionine:zymosterol C-methyltransferase, EC 2.1.1.41
   S-Adenosyl-L-methionine + Zymosterol <-> S-Adenosyl-homocysteine + H+ + Fecosterol  (cytosol)
   Genes: 1596__SBML_DOT!SBML_DOT__peg_._584
Subsystem: Steroid biosynthesis

1. sucrose:sucrose 1'-beta-D-fructosyltransferase, EC 2.4.1.99
   2 Sucrose <-> D-Glucose + 1F-beta-D-Fructosylsucrose  (cytosol)
   Genes: 1596__SBML_DOT!SBML_DOT__peg_._1011 or 1596__SBML_DOT!SBML_DOT__peg_._1701 or 1596__SBML_DOT!SBML_DOT__peg_._2026 or 1596__SBML_DOT!SBML_DOT__peg_._2575 or 1596__SBML_DOT!SBML_DOT__peg_._555
Subsystem: fructan biosynthesis

1. glycerol transport in/out via diffusion reversible
   Glycerol [cytosol] <-> Glycerol [extracellular]
   Genes: 1596__SBML_DOT!SBML_DOT__peg_._1835
Subsystem: glycerol degradation I

1. ATP:3'-dephospho-CoA 5-triphosphoribosyltransferase, EC 2.4.2.52, 2.7.8.25
   ATP + Dephospho-CoA <-> Adenine + 2'-(5''-triphosphoribosyl)-3'-dephospho-CoA  (cytosol)
   Genes: 1596__SBML_DOT!SBML_DOT__peg_._1027
Subsystem: citrate lyase activation

1. ATP:1D-myo-inositol-1,3,4,6-tetrakisphosphate 5-phosphotransferase, EC 2.7.1.140
   ATP + Inositol 1,3,4,6-tetrakisphosphate <-> ADP + Inositol 1,3,4,5,6-pentakisphosphate  (cytosol)
   Genes: 1596__SBML_DOT!SBML_DOT__peg_._1131
Subsystem: Inositol phosphate metabolism

1. rxn03762, EC 2.5.1.66
   L-Arginine + Glyceraldehyde3-phosphate <-> Phosphate + H+ + L-N2-(2-Carboxyethyl)arginine  (cytosol)
   Genes: 1596__SBML_DOT!SBML_DOT__peg_._1521
Subsystem: Clavulanic acid biosynthesis

1. acetyl-CoA:acetoacetyl-CoA C-acetyltransferase (thioester-hydrolysing, carboxymethyl-forming), EC 2.3.3.10, 4.1.3.5
   H2O + Acetyl-CoA + Acetoacetyl-CoA -> CoA + H+ + HMG-CoA  (cytosol)
   Genes: 1596__SBML_DOT!SBML_DOT__peg_._621
Subsystem: Synthesis and degradation of ketone bodies

1. rxn07261, EC 2.7.8.1
   CMP + 2 H+ + Plasmenylethanolamine <-> CDPethanolamine + 1-Alkenyl-2-acylglycerol  (cytosol)
   Genes: 1596__SBML_DOT!SBML_DOT__peg_._2414
2. CDPethanolamine:1-alkyl-2-acylglycerol ethanolaminephosphotransferase, EC 2.7.8.1
   CDPethanolamine + 1-Alkyl-2-acylglycerol <-> CMP + 2 H+ + 1-Alkyl-2-acylglycerophosphoethanolamine  (cytosol)
   Genes: 1596__SBML_DOT!SBML_DOT__peg_._2414
Subsystem: Ether lipid metabolism

1. UDP galactose:undecaprenyl-phosphate galactose phosphotransferase, EC 2.7.8.6
   UDP-galactose + Undecaprenylphosphate <-> UMP + alpha-D-Galactosyl-diphosphoundecaprenol  (cytosol)
   Genes: 1596__SBML_DOT!SBML_DOT__peg_._2318
Subsystem: succinoglycan biosynthesis

1. rxn03921, EC 1.2.1.-
   H2O + NAD + 1-Hydroxy-2-naphthaldehyde <-> NADH + 2 H+ + 1-Hydroxy-2-naphthoate  (cytosol)
   Genes: 1596__SBML_DOT!SBML_DOT__peg_._277 or 1596__SBML_DOT!SBML_DOT__peg_._279 or 1596__SBML_DOT!SBML_DOT__peg_._828
2. 2-formylbenzoate:NAD+ oxidoreductase, EC 1.2.1.78
   H2O + NAD + o-Formylbenzoic acid <-> NADH + 2 H+ + Phthalate  (cytosol)
   Genes: 1596__SBML_DOT!SBML_DOT__peg_._277 or 1596__SBML_DOT!SBML_DOT__peg_._279 or 1596__SBML_DOT!SBML_DOT__peg_._828
Subsystem: Polycyclic aromatic hydrocarbon degradation

1. 6-Amino-2-oxohexanoate cyclation
   2-Oxo-6-aminocaproate -> H2O + H+ + delta1-Piperideine-2-carboxylate  (cytosol)
Subsystem: Lysine degradation

1. trans-3-Chloro-2-propene-1-ol:NAD+ oxidoreductase, EC 1.1.1.1
   NAD + trans-3-Chloro-2-propene-1-ol <-> NADH + H+ + 3-Chloroallyl aldehyde  (cytosol)
   Genes: 1596__SBML_DOT!SBML_DOT__peg_._401 or 1596__SBML_DOT!SBML_DOT__peg_._804
2. cis-3-Chloro-2-propene-1-ol:NAD+ oxidoreductase, EC 1.1.1.1
   NAD + cis-3-Chloro-2-propene-1-ol <-> NADH + H+ + cis-3-Chloroallyl aldehyde  (cytosol)
   Genes: 1596__SBML_DOT!SBML_DOT__peg_._401 or 1596__SBML_DOT!SBML_DOT__peg_._804
Subsystem: Chloroalkane and chloroalkene degradation

1. S-Adenosyl-L-methionine:5,7,4'-trihydroxyflavone 4'-O-methyltransferase, EC 2.1.1.75
   S-Adenosyl-L-methionine + Apigenin <-> S-Adenosyl-homocysteine + H+ + Acacetin  (cytosol)
   Genes: 1596__SBML_DOT!SBML_DOT__peg_._128 or 1596__SBML_DOT!SBML_DOT__peg_._2252 or 1596__SBML_DOT!SBML_DOT__peg_._49
Subsystem: Flavone and flavonol biosynthesis

1. (R)-Acetoin racemase, EC 5.1.2.4
   ACTN <-> (S)-Acetoin  (cytosol)
   Genes: 1596__SBML_DOT!SBML_DOT__peg_._1551
Subsystem: Butanoate metabolism

1. Farnesyl diphosphate:Isopentenyl diphosphate farnesyl cistransferase, EC 2.5.1.-
   Isopentenyldiphosphate + Farnesyldiphosphate -> PPi + H+ + trans,trans,cis-Geranylgeranyl diphosphate  (cytosol)
   Genes: 1596__SBML_DOT!SBML_DOT__peg_._1917
Subsystem: rubber biosynthesis

1. nitrite:NADP+ oxidoreductase, EC 1.7.1.2, 1.7.1.3
   H2O + NADP + Nitrite <-> NADPH + H+ + Nitrate  (cytosol)
   Genes: 1596__SBML_DOT!SBML_DOT__peg_._2203 or 1596__SBML_DOT!SBML_DOT__peg_._2204
Subsystem: Nitrogen metabolism

1. dimethylallyl-diphosphate:leachianone-G 2''-dimethylallyltransferase, EC 2.5.1.71
   DMAPP + Leachianone G <-> PPi + H+ + Sophoraflavanone G  (cytosol)
   Genes: 1596__SBML_DOT!SBML_DOT__peg_._739
Subsystem: sophoraflavanone G biosynthesis

1. rxn11040, EC 1.1.1.343, 1.1.1.44
   NAD + 6-Phospho-D-gluconate <-> NADH + CO2 + D-Ribulose5-phosphate  (cytosol)
   Genes: 1596__SBML_DOT!SBML_DOT__peg_._973
Subsystem: heterolactic fermentation

1. F(1)-ATPase, EC 3.6.3.14, 7.1.2.2
   ADP [cytosol] + Phosphate [cytosol] + 4 H+ [extracellular] <-> H2O [cytosol] + ATP [cytosol] + 3 H+ [cytosol]
   Genes: 1596__SBML_DOT!SBML_DOT__peg_._1032 and 1596__SBML_DOT!SBML_DOT__peg_._1033 and 1596__SBML_DOT!SBML_DOT__peg_._1034 and 1596__SBML_DOT!SBML_DOT__peg_._1035
Subsystem: ATP biosynthesis

1. alanine racemase, EC 5.1.1.1
   L-Alanine <-> D-Alanine  (cytosol)
   Genes: (1596__SBML_DOT!SBML_DOT__peg_._115 or 1596__SBML_DOT!SBML_DOT__peg_._1266 or 1596__SBML_DOT!SBML_DOT__peg_._1643) or 1596__SBML_DOT!SBML_DOT__peg_._1340
2. D-AlanineD-Alanine ligase (ADP-forming), EC 6.3.2.4
   ATP + 2 D-Alanine -> ADP + Phosphate + H+ + Ala-Ala  (cytosol)
Subsystem: D-Alanine metabolism

1. CTP:3-deoxy-D-manno-octulosonate cytidylyltransferase, EC 2.7.7.38
   CTP + KDO -> PPi + H+ + CMP-KDO  (cytosol)
   Genes: 1596__SBML_DOT!SBML_DOT__peg_._1916
Subsystem: Lipopolysaccharide biosynthesis

1. D-lactate dehydrogenase, EC 1.1.-.-, 1.1.2.4, 1.1.5.-
   D-Lactate + Ubiquinone-8 -> Pyruvate + Ubiquinol-8  (cytosol)
   Genes: 1596__SBML_DOT!SBML_DOT__peg_._752
Subsystem: superpathway of methylglyoxal degradation

1. dihydronicotinamide adenine dinucleotide-coenzyme Q reductase, EC 1.6.5.2, 1.6.5.3, 1.6.5.9
   NADH + H+ + Ubiquinone-8 -> NAD + Ubiquinol-8  (cytosol)
   Genes: 1596__SBML_DOT!SBML_DOT__peg_._1761
Subsystem: aerobic respiration I (cytochrome c)

1. 2'-hydroxybiphenyl-2-sulfinate sulfohydrolase, EC 3.13.1.3
   H2O + 2'-Hydroxybiphenyl-2-sulfinate <-> Sulfite + 2-Biphenylol  (cytosol)
   Genes: 1596__SBML_DOT!SBML_DOT__peg_._1076 or 1596__SBML_DOT!SBML_DOT__peg_._3127 or 1596__SBML_DOT!SBML_DOT__peg_._421
Subsystem: dibenzothiophene desulfurization

1. 3-Ketolactose galactohydrolase, EC 3.2.1.23
   H2O + 3-Ketolactose <-> beta-D-Glucose + 3-Keto-beta-D-galactose  (cytosol)
   Genes: 1596__SBML_DOT!SBML_DOT__peg_._494
Subsystem: lactose degradation II

1. violaxanthin-neoxanthin isomerase (epoxide-opening), EC 5.3.99.9
   Violaxanthin <-> Neoxanthin  (cytosol)
   Genes: 1596__SBML_DOT!SBML_DOT__peg_._1408 or 1596__SBML_DOT!SBML_DOT__peg_._1877
2. violaxanthin-neoxanthin isomerase (epoxide-opening), EC 5.3.99.9
   9'-cis-Neoxanthin <-> 9-cis-Violaxanthin  (cytosol)
   Genes: 1596__SBML_DOT!SBML_DOT__peg_._1408 or 1596__SBML_DOT!SBML_DOT__peg_._1877
Subsystem: Carotenoid biosynthesis

1. (Z)-phenylacetaldehyde-oxime hydro-lyase, EC 4.99.1.7
   (Z)-Phenylacetaldehyde oxime <-> H2O + Benzyl cyanide  (cytosol)
   Genes: 1596__SBML_DOT!SBML_DOT__peg_._115 or 1596__SBML_DOT!SBML_DOT__peg_._1266 or 1596__SBML_DOT!SBML_DOT__peg_._1643
Subsystem: Cyanoamino acid metabolism

1. geranylgeranyl-diphosphate:isopentenyl-diphosphate transtransferase, EC 2.5.1.81
   Isopentenyldiphosphate + Geranylgeranyl diphosphate -> PPi + H+ + pendp  (cytosol)
   Genes: 1596__SBML_DOT!SBML_DOT__peg_._3020
Subsystem: ophiobolin F biosynthesis

1. Trichloroethanol:NAD+ oxidoreductase, EC 1.1.1.1
   NADH + H+ + Chloral hydrate <-> H2O + NAD + Trichloroethanol  (cytosol)
   Genes: 1596__SBML_DOT!SBML_DOT__peg_._401 or 1596__SBML_DOT!SBML_DOT__peg_._804
Subsystem: Metabolism of xenobiotics by cytochrome P450

1. CMP-N-acetylneuraminate:alpha-N-acetylneuraminyl-2,3-beta-D-galactoside alpha-2,8-N-acetylneuraminyltransferase, EC 2.4.99.8
   CMP-N-acetylneuraminate + GM3 <-> CMP + H+ + GD3  (cytosol)
   Genes: 1596__SBML_DOT!SBML_DOT__peg_._1350
2. D-Galactosyl-N-acetyl-D-galactosaminyl-(N-acetylneuraminyl)-D- galactosyl-D-glucosylceramide galactohydrolase, EC 3.2.1.23
   H2O + GM1 <-> Galactose + GM2  (cytosol)
   Genes: 1596__SBML_DOT!SBML_DOT__peg_._494
Subsystem: Glycosphingolipid biosynthesis - ganglio series

1. 4-Carboxymuconolactone carboxy-lyase, EC 4.1.1.44
   H+ + 4-Carboxymuconolactone -> CO2 + 3-oxoadipate-enol-lactone  (cytosol)
   Genes: 1596__SBML_DOT!SBML_DOT__peg_._1509
2. 4-hydroxybenzoate,NADH:oxygen oxidoreductase (1-hydroxylating, decarboxylating), EC 1.14.13.64
   H2O + NAD + CO2 + Quinol -> NADH + O2 + 2 H+ + 4-Hydroxybenzoate  (cytosol)
Subsystem: Benzoate degradation

1. rxn04658, EC 1.2.1.-
   NADPH + H+ + N2-Acetyl-L-aminoadipyl-delta-phosphate -> NADP + Phosphate + N2-Acetyl-L-aminoadipate semialdehyde  (cytosol)
   Genes: 1596__SBML_DOT!SBML_DOT__peg_._277 or 1596__SBML_DOT!SBML_DOT__peg_._279 or 1596__SBML_DOT!SBML_DOT__peg_._828
Subsystem: L-lysine biosynthesis V

1. Glycerol:NAD+ oxidoreductase, EC 1.1.1.-, 1.1.1.1, 1.1.1.21
   NAD + Glycerol <-> NADH + H+ + D-Glyceraldehyde  (cytosol)
   Genes: 1596__SBML_DOT!SBML_DOT__peg_._401 or 1596__SBML_DOT!SBML_DOT__peg_._804
Subsystem: Glycerolipid metabolism

1. 5'-deoxy-5-fluorocytidine aminohydrolase, EC 3.5.4.5
   H2O + H+ + 5'-Deoxy-5-fluorocytidine <-> NH3 + Doxifluridine  (cytosol)
   Genes: 1596__SBML_DOT!SBML_DOT__peg_._724
Subsystem: Drug metabolism - other enzymes

1. methyloxaloacetate carboxy-lyase (2-oxobutanoate-forming), EC 4.1.1.3
   CO2 + 2-Oxobutyrate <-> H+ + Methyloxaloacetate  (cytosol)
   Genes: 1596__SBML_DOT!SBML_DOT__peg_._2396
2. (3S)-citramalyl-CoA hydro-lyase (itaconyl-CoA-forming), EC 4.2.1.56
   L-Citramalyl-CoA <-> H2O + Itaconyl-CoA  (cytosol)
   Genes: 1596__SBML_DOT!SBML_DOT__peg_._2070 or 1596__SBML_DOT!SBML_DOT__peg_._3191
Subsystem: C5-Branched dibasic acid metabolism

1. ATP:Sedoheptulose 7-phosphate 1-phosphotransferase, EC 2.7.1.11
   ATP + Sedoheptulose7-phosphate <-> ADP + H+ + Sedoheptulose 1,7-bisphosphate  (cytosol)
   Genes: 1596__SBML_DOT!SBML_DOT__peg_._1248 or (1596__SBML_DOT!SBML_DOT__peg_._1741 or 1596__SBML_DOT!SBML_DOT__peg_._1742 or 1596__SBML_DOT!SBML_DOT__peg_._2602)
Subsystem: sedoheptulose bisphosphate bypass

1. D-glucose-6-phosphate:NADP+ 1-oxidoreductase, EC 1.1.1.363, 1.1.1.49
   NADP + D-glucose-6-phosphate <-> NADPH + H+ + 6-phospho-D-glucono-1-5-lactone  (cytosol)
   Genes: 1596__SBML_DOT!SBML_DOT__peg_._1654
Subsystem: pentose phosphate pathway (oxidative branch) I

1. D-Arabinonate hydro-lyase, EC 4.2.1.5
   D-Arabinonate <-> H2O + 2-Dehydro-3-deoxy-D-xylonate  (cytosol)
   Genes: 1596__SBML_DOT!SBML_DOT__peg_._1118 or 1596__SBML_DOT!SBML_DOT__peg_._2835 or 1596__SBML_DOT!SBML_DOT__peg_._862
Subsystem: superpathway of pentose and pentitol degradation

1. S-adenosyl-L-methionine:N,N-dimethylglycine N-methyltransferase, EC 2.1.1.-, 2.1.1.157, 2.1.1.161
   S-Adenosyl-homocysteine + H+ + BET -> S-Adenosyl-L-methionine + Dimethylglycine  (cytosol)
2. S-adenosyl-L-methionine:sarcosine N-methyltransferase, EC 2.1.1.-, 2.1.1.156, 2.1.1.157
   S-Adenosyl-homocysteine + H+ + Dimethylglycine -> S-Adenosyl-L-methionine + Sarcosine  (cytosol)
Subsystem: glycine betaine biosynthesis IV (from glycine)

1. UDP-N-acetyl-D-glucosamine:undecaprenyl-phosphate N-acetyl-D-glucosamine phosphotransferase, EC 2.7.8.33
   UDP-N-acetylglucosamine + Undecaprenylphosphate -> UMP + Undecaprenyl diphospho N-acetyl-glucosamine  (cytosol)
Subsystem: enterobacterial common antigen biosynthesis

1. FabH, EC 2.3.1.180
   CoA + CO2 + Acetoacetyl-ACP -> Acetyl-CoA + Malonyl-acyl-carrierprotein-  (cytosol)
2. fatty-acyl-ACP hydrolase, EC 3.1.2.14
   ocdca + ACP -> H2O + Octadecanoyl-ACP  (cytosol)
Subsystem: Fatty acid biosynthesis

1. 4-methyl-2-oxopentanoate:NAD+ oxidoreductase (CoA-mehtylpropanoylating), EC 1.2.1.25
   NAD + CoA + 4MOP -> NADH + CO2 + Isovaleryl-CoA  (cytosol)
Subsystem: L-leucine degradation I

1. L-Isoleucine:NAD+ oxidoreductase(deaminating), EC 1.4.1.9
   H2O + NAD + L-Isoleucine -> NADH + NH3 + H+ + 3MOP  (cytosol)
Subsystem: Valine, leucine and isoleucine biosynthesis

1. (S)-3-methyl-2-oxopentanoate:NAD+ 2-oxidoreductase (CoA-methylbutanoylating), EC 1.2.1.-, 1.2.1.25
   NAD + CoA + 3MOP -> NADH + CO2 + 2-Methylbutyryl-CoA  (cytosol)
Subsystem: L-isoleucine degradation I